# Cardiolipin Biosynthesis CL(14:0/i-18:0/i-19:0/20:0) (SMP0278456)

Organism: Mus musculus
Category: Metabolite Pathway / Metabolic

## Summary
Cardiolipin (CL) is an important component of the inner mitochondrial membrane where it constitutes about 20% of the total lipid composition. It is essential for the optimal function of numerous enzymes that are involved in mitochondrial energy metabolism (Wikipedia). Cardiolipin biosynthesis occurs mainly in the mitochondria, but there also exists an alternative synthesis route for CDP-diacylglycerol that takes place in the endoplasmic reticulum. This second route may supplement this pathway. All membrane-localized enzymes are coloured dark green in the image. First, dihydroxyacetone phosphate (or glycerone phosphate) from glycolysis is used by the cytosolic enzyme glycerol-3-phosphate dehydrogenase [NAD(+)] to synthesize sn-glycerol 3-phosphate. Second, the mitochondrial outer membrane enzyme glycerol-3-phosphate acyltransferase esterifies an acyl-group to the sn-1 position of sn-glycerol 3-phosphate to form 1-acyl-sn-glycerol 3-phosphate (lysophosphatidic acid or LPA). Third, the enzyme 1-acyl-sn-glycerol-3-phosphate acyltransferase converts LPA into phosphatidic acid (PA or 1,2-diacyl-sn-glycerol 3-phosphate) by esterifying an acyl-group to the sn-2 position of the glycerol backbone. PA is then transferred to the inner mitochondrial membrane to continue cardiolipin synthesis. Fourth, magnesium-dependent phosphatidate cytidylyltransferase catalyzes the conversion of PA into CDP-diacylglycerol. Fifth, CDP-diacylglycerol--glycerol-3-phosphate 3-phosphatidyltransferase synthesizes phosphatidylglycerophosphate (PGP). Sixth, phosphatidylglycerophosphatase and protein-tyrosine phosphatase dephosphorylates PGP to form phosphatidylglycerol (PG). Last, cardiolipin synthase catalyzes the synthesis of cardiolipin by transferring a phosphatidyl group from a second CDP-diacylglycerol to PG. It requires a divalent metal cation cofactor.

## References
PMID 3027100, PMID 3755721, PMID 3015943, PMID 1721057, PMID 16682971, PMID 16141072